AGORA2 Bacteroides sp 4 3 47FAA: Inositol phosphate metabolism
Organism: Bacteroides sp 4 3 47FAA
4 reactions and 2 genes.

reaction | equation | compartment | EC | gene rule | PMID
Myo-inositol-1-phosphate isomerase | 1D-myo-inositol 1-phosphate(2-) <=> D-Glucose 6-phosphate | cytosol | 5.5.1.4 | 457394.3.peg.2592 | -
Myo-Inositol 1-Phosphatase | Water + 1D-myo-inositol 1-phosphate(2-) => myo-inositol + hydrogenphosphate | cytosol | 3.1.3.25 | 457394.3.peg.1285 | -
Myo-Inositol 3-Phosphatase | Water + 1D-myo-inositol 3-phosphate(2-) => myo-inositol + hydrogenphosphate | cytosol | 3.1.3.25 | 457394.3.peg.1285 | -
Myo-Inositol 4-Phosphatase | Water + 1D-myo-inositol 4-phosphate(2-) => myo-inositol + hydrogenphosphate | cytosol | 3.1.3.25 | 457394.3.peg.1285 | -